KBase model GCF_000158275.2: Lipopolysaccharide biosynthesis
Organism: Fusobacterium animalis 7_1
18 reactions and 12 genes.
The model file names no subsystems; reactions are grouped by the subsystem or pathway that their identifiers have in BiGG, VMH, KEGG or MetaCyc, so a group may be only a fragment of its pathway.

1. phosphoenolpyruvate:D-arabinose-5-phosphate C-(1-carboxyvinyl)transferase (phosphate-hydrolysing, 2-carboxy-2-oxoethyl-forming) (rxn02331_c0), EC 2.5.1.55, 4.1.2.16
   H2O + Phosphoenolpyruvate + D-Arabinose5-phosphate → Phosphate + 3-Deoxy-D-manno-octulosonate8-phosphate  (cytosol)
   Genes: FSDG_RS06620

2. 3-Deoxy-D-manno-octulosonate-8-phosphate 8-phosphohydrolase (rxn02404_c0), EC 3.1.3.45
   H2O + 3-Deoxy-D-manno-octulosonate8-phosphate → Phosphate + KDO  (cytosol)
   Genes: FSDG_RS07865

3. CTP:3-deoxy-D-manno-octulosonate cytidylyltransferase (rxn02405_c0), EC 2.7.7.38
   CTP + KDO → PPi + H+ + CMP-KDO  (cytosol)
   Genes: FSDG_RS03195

4. CMP-3-deoxy-D-manno-oct-2-ulosonate:(KDO)-lipid IVA 3-deoxy-D-manno-oct-2-ulosonate transferase (rxn03439_c0), EC 2.4.99.13
   CMP-KDO + KDO-lipid IV(A) → CMP + H+ + kdo2-lipid iva  (cytosol)

5. Endotoxin Synthesis (lauroyl transferase) (rxn06865_c0), EC 2.3.1.-, 2.3.1.241
   kdo2-lipid iva + Dodecanoyl-ACP → Lauroyl-KDO2-lipid IV(A) + ACP  (cytosol)
   Genes: FSDG_RS05570

6. Endotoxin Synthesis (myristoyl transferase) (rxn06848_c0), EC 2.3.1.-
   Lauroyl-KDO2-lipid IV(A) + Myristoyl-ACP → kdo2-lipid a + ACP  (cytosol)

7. CMP-3-deoxy-D-manno-oct-2-ulosonate:lipid IVA 3-deoxy-D-manno-oct-2-ulosonate transferase (rxn03182_c0), EC 2.4.99.12
   CMP-KDO + Lipid IV(A) → CMP + H+ + KDO-lipid IV(A)  (cytosol)

8. (R)-3-Hydroxytetradecanoly-[acyl-carrier-protein]:UDP-N-acetyl-glucosamine 3-O-(3-hydroxytetradecanoyl)transferase (rxn06729_c0), EC 2.3.1.129
   UDP-N-acetylglucosamine + H+ + HMA → UDP-3-O-(beta-hydroxymyristoyl)-N-acetylglucosamine + ACP  (cytosol)
   Genes: FSDG_RS03025

9. UDP-3-O-[(3R)-3-hydroxymyristoyl]-N-acetylglucosamine amidohydrolase (rxn03146_c0), EC 3.5.1.108
   H2O + UDP-3-O-(beta-hydroxymyristoyl)-N-acetylglucosamine ⇌ Acetate + UDP-3-O-(beta-hydroxymyristoyl)-D-glucosamine  (cytosol)
   Genes: FSDG_RS03015

10. (3R)-3-hydroxymyristoyl-[acyl-carrier protein]:UDP-3-O-[(3R)-3-hydroxymyristoyl]-alpha-D-glucosamine N-acetyltransferase (rxn06723_c0), EC 2.3.1.191
   UDP-3-O-(beta-hydroxymyristoyl)-D-glucosamine + HMA → UDP-2,3-bis(3-hydroxytetradecanoyl)glucosamine + ACP  (cytosol)
   Genes: FSDG_RS10850 and FSDG_RS09075 and FSDG_RS09085

11. UDP-2,3-bis(3-hydroxytetradecanoyl)glucosamine:2,3-bis-(3-hydroxytetradecanoyl)-alpha-D-glucosaminyl-1-phosphate 2,3-bis(3-hydroxytetradecanoyl)-glucosaminyltransferase (rxn03159_c0), EC 2.4.1.182
   UDP-2,3-bis(3-hydroxytetradecanoyl)glucosamine + Lipid X ⇌ UDP + Lipid A disaccharide  (cytosol)
   Genes: FSDG_RS03035

12. ATP:2,3,2',3'-tetrakis(3-hydroxytetradecanoyl)-D-glucosaminyl-beta-D-1,6-glucosaminyl-alpha-phosphate 4-O'-phosphotransferase (rxn03181_c0), EC 2.7.1.130
   ATP + Lipid A disaccharide ⇌ ADP + H+ + Lipid IV(A)  (cytosol)
   Genes: FSDG_RS03695

13. UDP-2,3-bis[(3R)-3-hydroxymyristoyl]-alpha-D-glucosamine 2,3-bis[(3R)-3-hydroxymyristoyl]-beta-D-glucosaminyl 1-phosphate phosphohydrolase (rxn03130_c0), EC 3.6.1.54
   H2O + UDP-2,3-bis(3-hydroxytetradecanoyl)glucosamine → 2 H+ + UMP + Lipid X  (cytosol)

14. D-glycero-beta-D-manno-heptose-7-phosphate aldose-ketose-isomerase (rxn03917_c0), EC 5.3.1.28
   Sedoheptulose7-phosphate → D-Glycero-D-manno-heptose7-phosphate  (cytosol)

15. ATP:D-glycero-beta-D-manno-heptose 7-phosphate 1-phosphotransferase (rxn03918_c0), EC 2.7.1.167
   ATP + D-Glycero-D-manno-heptose7-phosphate → ADP + H+ + D-Glycero-D-manno-heptose1-7-bisphosphate  (cytosol)

16. D-glycero-beta-D-manno-heptose 1,7-bisphosphate 7-phosphohydrolase (rxn03919_c0), EC 3.1.3.82
   H2O + D-Glycero-D-manno-heptose1-7-bisphosphate → Phosphate + D-Glycero-D-manno-heptose1-phosphate  (cytosol)

17. ATP:D-glycero-beta-D-manno-heptose 1-phosphate adenylyltransferase (rxn03916_c0), EC 2.7.7.70
   ATP + D-Glycero-D-manno-heptose1-phosphate → PPi + ADP-D-glycero-D-manno-heptose  (cytosol)

18. ADP-D-glycero-D-manno-heptose 6-epimerase (rxn03511_c0), EC 5.1.3.20
   ADP-D-glycero-D-manno-heptose ⇌ ADP-L-glycero-D-manno-heptose  (cytosol)
   Genes: FSDG_RS09145

Genes: FSDG_RS03695, FSDG_RS06620, FSDG_RS07865, FSDG_RS03035, FSDG_RS10850, FSDG_RS09075, FSDG_RS09085, FSDG_RS03015, FSDG_RS03195, FSDG_RS05570, FSDG_RS03025, FSDG_RS09145